One subsystem of AGORA2 Acinetobacter baumannii AB TG27335, a genome-scale metabolic model of Acinetobacter baumannii AB TG27335, version 2.01: 9 reactions and 8 genes.

- Fe2+ + Protoporphyrin → 2 H+ + Protoheme in the cytosol. Ferrochelatase, Cytosol, encoded by B783_RS0103480. MetaNetX MNXR70157.
- Farnesyl diphosphate + H2O + Protoheme → Heme O + Diphosphate in the cytosol. Heme O synthase (EC 2.5.1.-), encoded by B783_RS0112055. MetaNetX MNXR83103.
- L-Glutamate 1-semialdehyde ⇌ 5-Amino-4-oxopentanoate in the cytosol. glutamate-1-semialdehyde aminotransferase (EC 5.4.3.8), encoded by B783_RS0110290. MetaNetX MNXR2422.
- 2 5-Amino-4-oxopentanoate → 2 H2O + H+ + Porphobilinogen in the cytosol. Porphobilinogen Synthase (EC 4.2.1.24), encoded by B783_RS0102390. Rhea 24067; KEGG R00036; MetaNetX MNXR103095.
- H2O + 4 Porphobilinogen → Hydroxymethylbilane + 4 Ammonium in the cytosol. Hydroxymethylbilane Synthase (EC 2.5.1.61, 4.3.1.8), encoded by B783_RS0118645. Rhea 13188; KEGG R00084; MetaNetX MNXR100658.
- Hydroxymethylbilane → H2O + Uroporphyrinogen III in the cytosol. Uroporphyrinogen-Iii Synthase (EC 4.2.1.75), encoded by B783_RS0118650. KEGG R03165; MetaNetX MNXR105139.
- 4 H+ + Uroporphyrinogen III → 4 CO2 + Coproporphyrinogen III in the cytosol. Uroporphyrinogen Decarboxylase (Uroporphyrinogen Iii) (EC 4.1.1.37), encoded by B783_RS0109785. KEGG R03197; MetaNetX MNXR105140.
- Coproporphyrinogen III + 2 H+ + O2 → 2 CO2 + 2 H2O + Protoporphyrinogen IX in the cytosol. Coproporphyrinogen Oxidase (O2 Required) (EC 1.3.3.3), encoded by B783_RS0107210. Rhea 18260; KEGG R03220; MetaNetX MNXR96880.
- UroporphyrinogenI + 4 H+ → 4 CO2 + Coproporphyrinogen I in the cytosol. uroporphyrinogen decarboxylase (uroporphyrinogen I) (EC 4.1.1.37), encoded by B783_RS0109785. MetaNetX MNXR5289.

Genes: B783_RS0107210, B783_RS0103480, B783_RS0110290, B783_RS0112055, B783_RS0118645, B783_RS0102390, B783_RS0118650, B783_RS0109785

Subsystem: Heme synthesis